Pentose phosphate pathway in Bacillus thuringiensis Bt407
Subsystem of Path2Models BMID000000142354, a genome-scale metabolic model of Bacillus thuringiensis Bt407. It holds 27 reactions and 26 genes.
The model assigns no subsystems; reactions are grouped by the KEGG pathway of their KEGG reaction, so a group may be only a fragment of its pathway. Arrows are two-way because the pipeline did not curate directions.

- D-fructofuranose 1,6-bisphosphate(4-) <=> D-glyceraldehyde 3-phosphate + glycerone phosphate in the intracellular. D-fructose-1,6-bisphosphate D-glyceraldehyde-3-phosphate-lyase (glycerone-phosphate-forming) (EC 4.1.2.13), encoded by BTB_c55370. KEGG R01068, R01070.
- D-glyceraldehyde 3-phosphate + acetaldehyde <=> 2-deoxy-D-ribofuranose 5-phosphate(2-) in the intracellular. 2-deoxy-D-ribose-5-phosphate acetaldehyde-lyase (D-glyceraldehyde-3-phosphate-forming) (EC 4.1.2.4), encoded by BTB_c18710. KEGG R01066.
- H(+) + 2-deoxy-D-ribofuranose 5-phosphate(2-) + ADP <=> ATP + Deoxyribose in the intracellular. R02750 (EC 2.7.1.15), encoded by BTB_c06810. KEGG R02750.
- 2-deoxy-alpha-D-ribose 1-phosphate(2-) <=> 2-deoxy-D-ribofuranose 5-phosphate(2-) in the intracellular. 2-deoxy-D-ribose 1-phosphate 1,5-phosphomutase (EC 5.4.2.7), encoded by BTB_c42240. KEGG R02749.
- sedoheptulose 7-phosphate(2-) + D-glyceraldehyde 3-phosphate <=> D-xylulose 5-phosphate(2-) + D-ribose 5-phosphate in the intracellular. Sedoheptulose-7-phosphate:D-glyceraldehyde-3-phosphate glycolaldehyde transferase (EC 2.2.1.1), encoded by BTB_c34360 or BTB_c37610. KEGG R01641.
- H(+) + AMP + 5-phosphoribosyl diphosphate <=> ATP + D-ribose 5-phosphate in the intracellular. ATP:D-ribose-5-phosphate diphosphotransferase (EC 2.7.6.1), encoded by BTB_c00560. KEGG R01049.
- alpha-D-ribose 1-phosphate(2-) <=> D-ribose 5-phosphate in the intracellular. D-Ribose 1,5-phosphomutase (EC 5.4.2.2, 5.4.2.7), encoded by BTB_c42240 or BTB_c50830. KEGG R01057.
- H(+) + ADP + D-ribose 5-phosphate <=> ATP + beta-D-ribose in the intracellular. ATP:D-ribose 5-phosphotransferase (EC 2.7.1.15), encoded by BTB_c06810. KEGG R01051.
- D-ribulose 5-phosphate(2-) <=> D-ribose 5-phosphate in the intracellular. D-ribose-5-phosphate aldose-ketose-isomerase (EC 5.3.1.20, 5.3.1.6), encoded by BTB_c29090 or BTB_c55190. KEGG R01056.
- D-xylulose 5-phosphate(2-) <=> D-ribulose 5-phosphate(2-) in the intracellular. D-Ribulose-5-phosphate 3-epimerase (EC 5.1.3.1), encoded by BTB_c39860. KEGG R01529.
- CO(2) + D-ribulose 5-phosphate(2-) + NADPH <=> 6-phosphonatooxy-D-gluconate + NADP(+) in the intracellular. 6-phospho-D-gluconate:NADP+ 2-oxidoreductase (decarboxylating) (EC 1.1.1.-, 1.1.1.44), encoded by BTB_c23050 or BTB_c34350. KEGG R01528.
- H2O + 6-O-phosphono-D-glucono-1,5-lactone <=> H(+) + 6-phosphonatooxy-D-gluconate in the intracellular. 6-Phospho-D-glucono-1,5-lactone lactonohydrolase (EC 3.1.1.31), encoded by BTB_c34310. KEGG R02035.
- H(+) + 6-phosphonatooxy-D-gluconate + ADP <=> ATP + D-gluconate in the intracellular. ATP:D-Gluconate 6-phosphotransferase (EC 2.7.1.12), encoded by BTB_c23030 or BTB_c34320. KEGG R01737.
- H(+) + 2-dehydro-D-gluconate + NADPH <=> D-gluconate + NADP(+) in the intracellular. D-gluconate:NADP+ 2-oxidoreductase (EC 1.1.1.215), encoded by BTB_c50670. KEGG R01739.
- H(+) + D-gluconate + FAD <=> H(+) + FADH2 + 2-dehydro-D-gluconate in the intracellular. D-Gluconate:(acceptor) 2-oxidoreductase (EC 1.1.99.3), encoded by BTB_c50670. KEGG R01741.
- H(+) + 6-O-phosphono-D-glucono-1,5-lactone + NADPH <=> NADP(+) + beta-D-glucose 6-phosphate(2-) in the intracellular. D-glucose-6-phosphate:NADP+ 1-oxidoreductase (EC 1.1.1.49), encoded by BTB_c34370. KEGG R00835, R02736.
- alpha-D-glucose 6-phosphate(2-) <=> beta-D-glucose 6-phosphate(2-) in the intracellular. alpha-D-Glucose 6-phosphate ketol-isomerase (EC 5.1.3.15, 5.3.1.9), encoded by BTB_c50620. KEGG R02739.
- H(+) + D-glucono-1,5-lactone + NADPH <=> beta-D-glucose + NADP(+) in the intracellular. beta-D-Glucose:NADP+ 1-oxoreductase (EC 1.1.1.119, 1.1.1.47), encoded by BTB_c48700. KEGG R01521.
- H(+) + NADH(2-) + D-glucono-1,5-lactone <=> beta-D-glucose + NAD(+) in the intracellular. beta-D-Glucose:NAD+ 1-oxoreductase (EC 1.1.1.118, 1.1.1.47), encoded by BTB_c48700. KEGG R01520.
- beta-D-glucose + dioxygen <=> hydrogen peroxide + D-glucono-1,5-lactone in the intracellular. beta-D-Glucose:oxygen 1-oxidoreductase (EC 1.1.3.4, 1.1.3.5), encoded by BTB_c48700. KEGG R01522.
- D-xylulose 5-phosphate(2-) + D-erythrose 4-phosphate(2-) <=> D-glyceraldehyde 3-phosphate + beta-D-fructofuranose 6-phosphate(2-) in the intracellular. D-Fructose 6-phosphate:D-glyceraldehyde-3-phosphate glycolaldehyde transferase (EC 2.2.1.1), encoded by BTB_c34360 or BTB_c37610. KEGG R01067, R01830.
- D-erythrose 4-phosphate(2-) + beta-D-fructofuranose 6-phosphate(2-) <=> sedoheptulose 7-phosphate(2-) + D-glyceraldehyde 3-phosphate in the intracellular. sedoheptulose-7-phosphate:D-glyceraldehyde-3-phosphate glyceronetransferase (EC 2.2.1.2), encoded by BTB_c06860 or BTB_c34340. KEGG R01827, R08575.
- H(+) + D-fructofuranose 1,6-bisphosphate(4-) + ADP <=> ATP + beta-D-fructofuranose 6-phosphate(2-) in the intracellular. ATP:D-fructose-6-phosphate 1-phosphotransferase (EC 2.7.1.11), encoded by BTB_c47510 or BTB_c51860 or BTB_c55350. KEGG R00756, R04779.
- H2O + D-fructofuranose 1,6-bisphosphate(4-) <=> beta-D-fructofuranose 6-phosphate(2-) + phosphate in the intracellular. D-Fructose-1,6-bisphosphate 1-phosphohydrolase (EC 3.1.3.11), encoded by BTB_c51860 or BTB_c55350 or BTB_c47510. KEGG R00762, R04780.
- beta-D-fructofuranose 6-phosphate(2-) <=> alpha-D-glucose 6-phosphate(2-) in the intracellular. alpha-D-Glucose 6-phosphate ketol-isomerase (EC 5.3.1.9), encoded by BTB_c50620. KEGG R02740.
- H(+) + AMP + D-fructofuranose 1,6-bisphosphate(4-) <=> ADP + beta-D-fructofuranose 6-phosphate(2-) in the intracellular. ADP:D-fructose-6-phosphate 1-phosphotransferase (EC 2.7.1.146), encoded by BTB_c47510 or BTB_c51860 or BTB_c55350. KEGG R05805, R09084.
- H(+) + 2-dehydro-3-deoxy-6-phosphonato-D-gluconate(3-) + ADP <=> ATP + 2-dehydro-3-deoxy-D-gluconate in the intracellular. ATP:2-dehydro-3-deoxy-D-gluconate 6-phosphotransferase (EC 2.7.1.45), encoded by BTB_c50040. KEGG R01541.

Genes: BTB_c55370, BTB_c47510, BTB_c51860, BTB_c55350, BTB_c50620, BTB_c06810, BTB_c42240, BTB_c18710, BTB_c00560, BTB_c50830, BTB_c34360, BTB_c37610, BTB_c29090, BTB_c55190, BTB_c39860, BTB_c23050, BTB_c34350, BTB_c34310, BTB_c34370, BTB_c50040, BTB_c23030, BTB_c34320, BTB_c48700, BTB_c06860, BTB_c34340, BTB_c50670